Reactions with no subsystem in Homo sapiens (part 36 of 108)
Subsystem of ecHuman-integrated (HanhanXioyoge/ECOMAP), a genome-scale metabolic model of Homo sapiens. It holds 26638 reactions and 2328 genes.

8423. MAR00924_EXP_44, EC 2.4.1.-
   D-galactosyl-N-acylsphingosine + UDP-galactose => digalactosylceramide + H+ + UDP  (cytosol)
   Genes: POFUT4

8424. MAR00924_EXP_45, EC 2.4.1.-
   D-galactosyl-N-acylsphingosine + UDP-galactose => digalactosylceramide + H+ + UDP  (cytosol)
   Genes: B3GNT6

8425. MAR00924_EXP_46, EC 2.4.1.-
   D-galactosyl-N-acylsphingosine + UDP-galactose => digalactosylceramide + H+ + UDP  (cytosol)
   Genes: GLT6D1

8426. MAR00924_EXP_47, EC 2.4.1.-
   D-galactosyl-N-acylsphingosine + UDP-galactose => digalactosylceramide + H+ + UDP  (cytosol)
   Genes: B3GNT9

8427. MAR00924_EXP_48, EC 2.4.1.-
   D-galactosyl-N-acylsphingosine + UDP-galactose => digalactosylceramide + H+ + UDP  (cytosol)
   Genes: ALG1L2

8428. MAR00924_EXP_5, EC 2.4.1.-
   D-galactosyl-N-acylsphingosine + UDP-galactose => digalactosylceramide + H+ + UDP  (cytosol)
   Genes: POMGNT1

8429. MAR00924_EXP_6, EC 2.4.1.-
   D-galactosyl-N-acylsphingosine + UDP-galactose => digalactosylceramide + H+ + UDP  (cytosol)
   Genes: B4GALT1

8430. MAR00924_EXP_7, EC 2.4.1.-
   D-galactosyl-N-acylsphingosine + UDP-galactose => digalactosylceramide + H+ + UDP  (cytosol)
   Genes: UGGT2

8431. MAR00924_EXP_8, EC 2.4.1.-
   D-galactosyl-N-acylsphingosine + UDP-galactose => digalactosylceramide + H+ + UDP  (cytosol)
   Genes: GALNT7

8432. MAR00924_EXP_9, EC 2.4.1.-
   D-galactosyl-N-acylsphingosine + UDP-galactose => digalactosylceramide + H+ + UDP  (cytosol)
   Genes: B4GALT2

8433. ATP:alpha-D-galactose 1-phosphotransferase, EC 2.7.1.6
   ATP + galactose => ADP + galactose-1-phosphate + H+  (cytosol)
   Genes: GALK2

8434. ATP:alpha-D-galactose 1-phosphotransferase, EC 2.7.1.6
   ATP + galactose => ADP + galactose-1-phosphate + H+  (cytosol)
   Genes: FAM227B

8435. galactitol:NADP+ 1-oxidoreductase, EC 1.1.1.21
   galactose + H+ + NADPH => galactitol + NADP+  (cytosol)
   Genes: AKR1B1

8436. galactitol:NADP+ 1-oxidoreductase (reversible), EC 1.1.1.21
   galactitol + NADP+ => galactose + H+ + NADPH  (cytosol)
   Genes: AKR1B1

8437. galactitol:NADP+ 1-oxidoreductase, EC 1.1.1.21
   galactose + H+ + NADPH => galactitol + NADP+  (cytosol)
   Genes: AKR1B10

8438. galactitol:NADP+ 1-oxidoreductase (reversible), EC 1.1.1.21
   galactitol + NADP+ => galactose + H+ + NADPH  (cytosol)
   Genes: AKR1B10

8439. MAR20034, EC 5.1.3.3
   galactose => beta-D-galactose  (cytosol)
   Genes: GALM

8440. MAR00820, EC 2.4.99.9
   CMP-N-acetylneuraminate + GA1 => CMP + GM1 + H+  (cytosol)
   Genes: ST3GAL5

8441. MAR00823_EXP_4, EC 2.4.99.-, 2.4.99.7
   CMP-N-acetylneuraminate + GM1b => CMP + GD1a + H+  (cytosol)
   Genes: ST6GALNAC3

8442. Protein arginine iminohydrolase, EC 3.5.3.15
   [protein]-L-arginine + H2O => [protein]-L-citrulline + NH4+  (cytosol)
   Genes: PADI3

8443. Protein arginine iminohydrolase, EC 3.5.3.15
   [protein]-L-arginine + H2O => [protein]-L-citrulline + NH4+  (cytosol)
   Genes: PADI1

8444. Protein arginine iminohydrolase, EC 3.5.3.15
   [protein]-L-arginine + H2O => [protein]-L-citrulline + NH4+  (cytosol)
   Genes: PADI4

8445. Protein arginine iminohydrolase, EC 3.5.3.15
   [protein]-L-arginine + H2O => [protein]-L-citrulline + NH4+  (cytosol)
   Genes: PADI6

8446. NAD+:protein-L-arginine ADP-D-ribosyltransferase, EC 2.4.2.31
   [protein]-L-arginine + NAD+ => [protein]-omega-N-(ADP-D-ribosyl)-L-arginine + H+ + nicotinamide  (cytosol)
   Genes: SIRT6

8447. protein-omega-N-(ADP-D-ribosyl)-L-arginine ADP-ribosylhydrolase, EC 3.2.2.19
   [protein]-omega-N-(ADP-D-ribosyl)-L-arginine + H2O => [protein]-L-arginine + ADP-ribose  (cytosol)
   Genes: ADPRH

8448. NAD+:protein-L-arginine ADP-D-ribosyltransferase, EC 2.4.2.31
   [protein]-L-arginine + NAD+ => [protein]-omega-N-(ADP-D-ribosyl)-L-arginine + H+ + nicotinamide  (cytosol)
   Genes: ART4

8449. NAD+:protein-L-arginine ADP-D-ribosyltransferase, EC 2.4.2.31
   [protein]-L-arginine + NAD+ => [protein]-omega-N-(ADP-D-ribosyl)-L-arginine + H+ + nicotinamide  (cytosol)
   Genes: ART1

8450. NAD+:protein-L-arginine ADP-D-ribosyltransferase, EC 2.4.2.31
   [protein]-L-arginine + NAD+ => [protein]-omega-N-(ADP-D-ribosyl)-L-arginine + H+ + nicotinamide  (cytosol)
   Genes: ART3

8451. NAD+:protein-L-arginine ADP-D-ribosyltransferase, EC 2.4.2.31
   [protein]-L-arginine + NAD+ => [protein]-omega-N-(ADP-D-ribosyl)-L-arginine + H+ + nicotinamide  (cytosol)
   Genes: ART5

8452. NAD+:protein-L-arginine ADP-D-ribosyltransferase, EC 2.4.2.31
   [protein]-L-arginine + H2O + NAD+ => [protein] + H+ + N(omega)-(ADP-D-ribosyl)-L-arginine + nicotinamide  (cytosol)
   Genes: SIRT6

8453. Nomega-(ADP-D-ribosyl)-L-arginine ADP-ribosylhydrolase, EC 3.2.2.19
   H2O + N(omega)-(ADP-D-ribosyl)-L-arginine => ADP-ribose + arginine  (cytosol)
   Genes: ADPRH

8454. ADP-ribose ribophosphohydrolase, EC 3.6.1.13, 3.6.1.53
   ADP-ribose + H2O => AMP + 2 H+ + ribose-5-phosphate  (cytosol)
   Genes: NUDT5

8455. ADP-ribose ribophosphohydrolase, EC 3.6.1.13, 3.6.1.53
   ADP-ribose + H2O => AMP + 2 H+ + ribose-5-phosphate  (cytosol)
   Genes: ADPRM

8456. ADP-ribose ribophosphohydrolase, EC 3.6.1.13, 3.6.1.53
   ADP-ribose + H2O => AMP + 2 H+ + ribose-5-phosphate  (cytosol)
   Genes: NUDT9

8457. NAD+:protein-L-arginine ADP-D-ribosyltransferase, EC 2.4.2.31
   [protein]-L-arginine + H2O + NAD+ => [protein] + H+ + N(omega)-(ADP-D-ribosyl)-L-arginine + nicotinamide  (cytosol)
   Genes: ART4

8458. NAD+:protein-L-arginine ADP-D-ribosyltransferase, EC 2.4.2.31
   [protein]-L-arginine + H2O + NAD+ => [protein] + H+ + N(omega)-(ADP-D-ribosyl)-L-arginine + nicotinamide  (cytosol)
   Genes: ART1

8459. NAD+:protein-L-arginine ADP-D-ribosyltransferase, EC 2.4.2.31
   [protein]-L-arginine + H2O + NAD+ => [protein] + H+ + N(omega)-(ADP-D-ribosyl)-L-arginine + nicotinamide  (cytosol)
   Genes: ART3

8460. NAD+:protein-L-arginine ADP-D-ribosyltransferase, EC 2.4.2.31
   [protein]-L-arginine + H2O + NAD+ => [protein] + H+ + N(omega)-(ADP-D-ribosyl)-L-arginine + nicotinamide  (cytosol)
   Genes: ART5

8461. S-adenosyl-L-methionine:cytochrome-c-L-lysine N6-methyltransferase, EC 2.1.1.43
   [protein]-N6,N6-dimethyl-L-lysine + SAM => [protein]-N6,N6,N6-trimethyl-L-lysine + H+ + SAH  (cytosol)
   Genes: KMT5C

8462. S-adenosyl-L-methionine:cytochrome-c-L-lysine N6-methyltransferase, EC 2.1.1.43
   [protein]-N6,N6-dimethyl-L-lysine + SAM => [protein]-N6,N6,N6-trimethyl-L-lysine + H+ + SAH  (cytosol)
   Genes: SETDB2

8463. S-adenosyl-L-methionine:cytochrome-c-L-lysine N6-methyltransferase, EC 2.1.1.43
   [protein]-N6,N6-dimethyl-L-lysine + SAM => [protein]-N6,N6,N6-trimethyl-L-lysine + H+ + SAH  (cytosol)
   Genes: SETD1B

8464. S-adenosyl-L-methionine:cytochrome-c-L-lysine N6-methyltransferase, EC 2.1.1.43
   [protein]-N6,N6-dimethyl-L-lysine + SAM => [protein]-N6,N6,N6-trimethyl-L-lysine + H+ + SAH  (cytosol)
   Genes: SETDB1

8465. S-adenosyl-L-methionine:cytochrome-c-L-lysine N6-methyltransferase, EC 2.1.1.43
   [protein]-N6,N6-dimethyl-L-lysine + SAM => [protein]-N6,N6,N6-trimethyl-L-lysine + H+ + SAH  (cytosol)
   Genes: SETD7

8466. S-adenosyl-L-methionine:cytochrome-c-L-lysine N6-methyltransferase, EC 2.1.1.43
   [protein]-N6,N6-dimethyl-L-lysine + SAM => [protein]-N6,N6,N6-trimethyl-L-lysine + H+ + SAH  (cytosol)
   Genes: NSD3

8467. S-adenosyl-L-methionine:cytochrome-c-L-lysine N6-methyltransferase, EC 2.1.1.43
   [protein]-N6,N6-dimethyl-L-lysine + SAM => [protein]-N6,N6,N6-trimethyl-L-lysine + H+ + SAH  (cytosol)
   Genes: SUV39H2

8468. S-adenosyl-L-methionine:cytochrome-c-L-lysine N6-methyltransferase, EC 2.1.1.43
   [protein]-N6,N6-dimethyl-L-lysine + SAM => [protein]-N6,N6,N6-trimethyl-L-lysine + H+ + SAH  (cytosol)
   Genes: NSD1

8469. S-adenosyl-L-methionine:cytochrome-c-L-lysine N6-methyltransferase, EC 2.1.1.43
   [protein]-N6,N6-dimethyl-L-lysine + SAM => [protein]-N6,N6,N6-trimethyl-L-lysine + H+ + SAH  (cytosol)
   Genes: SETMAR

8470. S-adenosyl-L-methionine:cytochrome-c-L-lysine N6-methyltransferase, EC 2.1.1.43
   [protein]-N6,N6-dimethyl-L-lysine + SAM => [protein]-N6,N6,N6-trimethyl-L-lysine + H+ + SAH  (cytosol)
   Genes: EHMT1

8471. S-adenosyl-L-methionine:cytochrome-c-L-lysine N6-methyltransferase, EC 2.1.1.43
   [protein]-N6,N6-dimethyl-L-lysine + SAM => [protein]-N6,N6,N6-trimethyl-L-lysine + H+ + SAH  (cytosol)
   Genes: KMT2C and KMT2D

8472. S-adenosyl-L-methionine:cytochrome-c-L-lysine N6-methyltransferase, EC 2.1.1.43
   [protein]-N6,N6-dimethyl-L-lysine + SAM => [protein]-N6,N6,N6-trimethyl-L-lysine + H+ + SAH  (cytosol)
   Genes: SETD2

8473. S-adenosyl-L-methionine:cytochrome-c-L-lysine N6-methyltransferase, EC 2.1.1.43
   [protein]-N6,N6-dimethyl-L-lysine + SAM => [protein]-N6,N6,N6-trimethyl-L-lysine + H+ + SAH  (cytosol)
   Genes: KMT5A

8474. S-adenosyl-L-methionine:cytochrome-c-L-lysine N6-methyltransferase, EC 2.1.1.43
   [protein]-N6,N6-dimethyl-L-lysine + SAM => [protein]-N6,N6,N6-trimethyl-L-lysine + H+ + SAH  (cytosol)
   Genes: SMYD3

8475. S-adenosyl-L-methionine:cytochrome-c-L-lysine N6-methyltransferase, EC 2.1.1.43
   [protein]-N6,N6-dimethyl-L-lysine + SAM => [protein]-N6,N6,N6-trimethyl-L-lysine + H+ + SAH  (cytosol)
   Genes: EHMT2

8476. S-adenosyl-L-methionine:cytochrome-c-L-lysine N6-methyltransferase, EC 2.1.1.43
   [protein]-N6,N6-dimethyl-L-lysine + SAM => [protein]-N6,N6,N6-trimethyl-L-lysine + H+ + SAH  (cytosol)
   Genes: SETD1A

8477. S-adenosyl-L-methionine:cytochrome-c-L-lysine N6-methyltransferase, EC 2.1.1.43
   [protein]-N6,N6-dimethyl-L-lysine + SAM => [protein]-N6,N6,N6-trimethyl-L-lysine + H+ + SAH  (cytosol)
   Genes: SUV39H1

8478. S-adenosyl-L-methionine:cytochrome-c-L-lysine N6-methyltransferase, EC 2.1.1.43
   [protein]-N6,N6-dimethyl-L-lysine + SAM => [protein]-N6,N6,N6-trimethyl-L-lysine + H+ + SAH  (cytosol)
   Genes: DOT1L

8479. S-adenosyl-L-methionine:cytochrome-c-L-lysine N6-methyltransferase, EC 2.1.1.43
   [protein]-N6,N6-dimethyl-L-lysine + SAM => [protein]-N6,N6,N6-trimethyl-L-lysine + H+ + SAH  (cytosol)
   Genes: NSD2

8480. S-adenosyl-L-methionine:cytochrome-c-L-lysine N6-methyltransferase, EC 2.1.1.43
   [protein]-N6,N6-dimethyl-L-lysine + SAM => [protein]-N6,N6,N6-trimethyl-L-lysine + H+ + SAH  (cytosol)
   Genes: KMT5B

8481. S-adenosyl-L-methionine:cytochrome-c-L-lysine N6-methyltransferase, EC 2.1.1.43
   [protein]-N6,N6-dimethyl-L-lysine + SAM => [protein]-N6,N6,N6-trimethyl-L-lysine + H+ + SAH  (cytosol)
   Genes: ASH1L

8482. S-adenosyl-L-methionine:cytochrome-c-L-lysine N6-methyltransferase, EC 2.1.1.43
   [protein]-N6,N6-dimethyl-L-lysine + SAM => [protein]-N6,N6,N6-trimethyl-L-lysine + H+ + SAH  (cytosol)
   Genes: KMT2A

8483. S-adenosyl-L-methionine:cytochrome-c-L-lysine N6-methyltransferase, EC 2.1.1.43
   [protein]-N6-methyl-L-lysine + SAM => [protein]-N6,N6-dimethyl-L-lysine + H+ + SAH  (cytosol)
   Genes: KMT5C

8484. S-adenosyl-L-methionine:cytochrome-c-L-lysine N6-methyltransferase, EC 2.1.1.43
   [protein]-N6-methyl-L-lysine + SAM => [protein]-N6,N6-dimethyl-L-lysine + H+ + SAH  (cytosol)
   Genes: SETDB2

8485. S-adenosyl-L-methionine:cytochrome-c-L-lysine N6-methyltransferase, EC 2.1.1.43
   [protein]-N6-methyl-L-lysine + SAM => [protein]-N6,N6-dimethyl-L-lysine + H+ + SAH  (cytosol)
   Genes: SETD1B

8486. S-adenosyl-L-methionine:cytochrome-c-L-lysine N6-methyltransferase, EC 2.1.1.43
   [protein]-N6-methyl-L-lysine + SAM => [protein]-N6,N6-dimethyl-L-lysine + H+ + SAH  (cytosol)
   Genes: SETDB1

8487. S-adenosyl-L-methionine:cytochrome-c-L-lysine N6-methyltransferase, EC 2.1.1.43
   [protein]-N6-methyl-L-lysine + SAM => [protein]-N6,N6-dimethyl-L-lysine + H+ + SAH  (cytosol)
   Genes: SETD7

8488. S-adenosyl-L-methionine:cytochrome-c-L-lysine N6-methyltransferase, EC 2.1.1.43
   [protein]-N6-methyl-L-lysine + SAM => [protein]-N6,N6-dimethyl-L-lysine + H+ + SAH  (cytosol)
   Genes: NSD3

8489. S-adenosyl-L-methionine:cytochrome-c-L-lysine N6-methyltransferase, EC 2.1.1.43
   [protein]-N6-methyl-L-lysine + SAM => [protein]-N6,N6-dimethyl-L-lysine + H+ + SAH  (cytosol)
   Genes: SUV39H2

8490. S-adenosyl-L-methionine:cytochrome-c-L-lysine N6-methyltransferase, EC 2.1.1.43
   [protein]-N6-methyl-L-lysine + SAM => [protein]-N6,N6-dimethyl-L-lysine + H+ + SAH  (cytosol)
   Genes: NSD1

8491. S-adenosyl-L-methionine:cytochrome-c-L-lysine N6-methyltransferase, EC 2.1.1.43
   [protein]-N6-methyl-L-lysine + SAM => [protein]-N6,N6-dimethyl-L-lysine + H+ + SAH  (cytosol)
   Genes: SETMAR

8492. S-adenosyl-L-methionine:cytochrome-c-L-lysine N6-methyltransferase, EC 2.1.1.43
   [protein]-N6-methyl-L-lysine + SAM => [protein]-N6,N6-dimethyl-L-lysine + H+ + SAH  (cytosol)
   Genes: EHMT1

8493. S-adenosyl-L-methionine:cytochrome-c-L-lysine N6-methyltransferase, EC 2.1.1.43
   [protein]-N6-methyl-L-lysine + SAM => [protein]-N6,N6-dimethyl-L-lysine + H+ + SAH  (cytosol)
   Genes: KMT2C and KMT2D

8494. S-adenosyl-L-methionine:cytochrome-c-L-lysine N6-methyltransferase, EC 2.1.1.43
   [protein]-N6-methyl-L-lysine + SAM => [protein]-N6,N6-dimethyl-L-lysine + H+ + SAH  (cytosol)
   Genes: SETD2

8495. S-adenosyl-L-methionine:cytochrome-c-L-lysine N6-methyltransferase, EC 2.1.1.43
   [protein]-N6-methyl-L-lysine + SAM => [protein]-N6,N6-dimethyl-L-lysine + H+ + SAH  (cytosol)
   Genes: KMT5A

8496. S-adenosyl-L-methionine:cytochrome-c-L-lysine N6-methyltransferase, EC 2.1.1.43
   [protein]-N6-methyl-L-lysine + SAM => [protein]-N6,N6-dimethyl-L-lysine + H+ + SAH  (cytosol)
   Genes: SMYD3

8497. S-adenosyl-L-methionine:cytochrome-c-L-lysine N6-methyltransferase, EC 2.1.1.43
   [protein]-N6-methyl-L-lysine + SAM => [protein]-N6,N6-dimethyl-L-lysine + H+ + SAH  (cytosol)
   Genes: EHMT2

8498. S-adenosyl-L-methionine:cytochrome-c-L-lysine N6-methyltransferase, EC 2.1.1.43
   [protein]-N6-methyl-L-lysine + SAM => [protein]-N6,N6-dimethyl-L-lysine + H+ + SAH  (cytosol)
   Genes: SETD1A

8499. S-adenosyl-L-methionine:cytochrome-c-L-lysine N6-methyltransferase, EC 2.1.1.43
   [protein]-N6-methyl-L-lysine + SAM => [protein]-N6,N6-dimethyl-L-lysine + H+ + SAH  (cytosol)
   Genes: SUV39H1

8500. S-adenosyl-L-methionine:cytochrome-c-L-lysine N6-methyltransferase, EC 2.1.1.43
   [protein]-N6-methyl-L-lysine + SAM => [protein]-N6,N6-dimethyl-L-lysine + H+ + SAH  (cytosol)
   Genes: DOT1L

8501. S-adenosyl-L-methionine:cytochrome-c-L-lysine N6-methyltransferase, EC 2.1.1.43
   [protein]-N6-methyl-L-lysine + SAM => [protein]-N6,N6-dimethyl-L-lysine + H+ + SAH  (cytosol)
   Genes: NSD2

8502. S-adenosyl-L-methionine:cytochrome-c-L-lysine N6-methyltransferase, EC 2.1.1.43
   [protein]-N6-methyl-L-lysine + SAM => [protein]-N6,N6-dimethyl-L-lysine + H+ + SAH  (cytosol)
   Genes: KMT5B

8503. S-adenosyl-L-methionine:cytochrome-c-L-lysine N6-methyltransferase, EC 2.1.1.43
   [protein]-N6-methyl-L-lysine + SAM => [protein]-N6,N6-dimethyl-L-lysine + H+ + SAH  (cytosol)
   Genes: ASH1L

8504. S-adenosyl-L-methionine:cytochrome-c-L-lysine N6-methyltransferase, EC 2.1.1.43
   [protein]-N6-methyl-L-lysine + SAM => [protein]-N6,N6-dimethyl-L-lysine + H+ + SAH  (cytosol)
   Genes: KMT2A

8505. MAR06975_EXP_10, EC 2.1.1.43
   [protein]-L-lysine + SAM => [protein]-N6-methyl-L-lysine + H+ + SAH  (cytosol)
   Genes: KMT5C

8506. MAR06975_EXP_11, EC 2.1.1.43
   [protein]-L-lysine + SAM => [protein]-N6-methyl-L-lysine + H+ + SAH  (cytosol)
   Genes: SETDB2

8507. MAR06975_EXP_12, EC 2.1.1.43
   [protein]-L-lysine + SAM => [protein]-N6-methyl-L-lysine + H+ + SAH  (cytosol)
   Genes: SETD1B

8508. MAR06975_EXP_13, EC 2.1.1.43
   [protein]-L-lysine + SAM => [protein]-N6-methyl-L-lysine + H+ + SAH  (cytosol)
   Genes: SETDB1

8509. MAR06975_EXP_14, EC 2.1.1.43
   [protein]-L-lysine + SAM => [protein]-N6-methyl-L-lysine + H+ + SAH  (cytosol)
   Genes: SETD7

8510. MAR06975_EXP_15, EC 2.1.1.43
   [protein]-L-lysine + SAM => [protein]-N6-methyl-L-lysine + H+ + SAH  (cytosol)
   Genes: NSD3

8511. MAR06975_EXP_16, EC 2.1.1.43
   [protein]-L-lysine + SAM => [protein]-N6-methyl-L-lysine + H+ + SAH  (cytosol)
   Genes: SUV39H2

8512. MAR06975_EXP_17, EC 2.1.1.43
   [protein]-L-lysine + SAM => [protein]-N6-methyl-L-lysine + H+ + SAH  (cytosol)
   Genes: NSD1

8513. MAR06975_EXP_18, EC 2.1.1.43
   [protein]-L-lysine + SAM => [protein]-N6-methyl-L-lysine + H+ + SAH  (cytosol)
   Genes: SETMAR

8514. MAR06975_EXP_19, EC 2.1.1.43
   [protein]-L-lysine + SAM => [protein]-N6-methyl-L-lysine + H+ + SAH  (cytosol)
   Genes: EHMT1

8515. MAR06975_EXP_2, EC 2.1.1.43
   [protein]-L-lysine + SAM => [protein]-N6-methyl-L-lysine + H+ + SAH  (cytosol)
   Genes: KMT2C and KMT2D

8516. MAR06975_EXP_20, EC 2.1.1.43
   [protein]-L-lysine + SAM => [protein]-N6-methyl-L-lysine + H+ + SAH  (cytosol)
   Genes: SETD2

8517. MAR06975_EXP_21, EC 2.1.1.43
   [protein]-L-lysine + SAM => [protein]-N6-methyl-L-lysine + H+ + SAH  (cytosol)
   Genes: KMT5A

8518. MAR06975_EXP_22, EC 2.1.1.43
   [protein]-L-lysine + SAM => [protein]-N6-methyl-L-lysine + H+ + SAH  (cytosol)
   Genes: SMYD3

8519. MAR06975_EXP_23, EC 2.1.1.43
   [protein]-L-lysine + SAM => [protein]-N6-methyl-L-lysine + H+ + SAH  (cytosol)
   Genes: EHMT2

8520. MAR06975_EXP_3, EC 2.1.1.43
   [protein]-L-lysine + SAM => [protein]-N6-methyl-L-lysine + H+ + SAH  (cytosol)
   Genes: SETD1A

8521. MAR06975_EXP_4, EC 2.1.1.43
   [protein]-L-lysine + SAM => [protein]-N6-methyl-L-lysine + H+ + SAH  (cytosol)
   Genes: SUV39H1

8522. MAR06975_EXP_5, EC 2.1.1.43
   [protein]-L-lysine + SAM => [protein]-N6-methyl-L-lysine + H+ + SAH  (cytosol)
   Genes: DOT1L

8523. MAR06975_EXP_6, EC 2.1.1.43
   [protein]-L-lysine + SAM => [protein]-N6-methyl-L-lysine + H+ + SAH  (cytosol)
   Genes: NSD2

8524. MAR06975_EXP_7, EC 2.1.1.43
   [protein]-L-lysine + SAM => [protein]-N6-methyl-L-lysine + H+ + SAH  (cytosol)
   Genes: KMT5B

8525. MAR06975_EXP_8, EC 2.1.1.43
   [protein]-L-lysine + SAM => [protein]-N6-methyl-L-lysine + H+ + SAH  (cytosol)
   Genes: ASH1L

8526. MAR06975_EXP_9, EC 2.1.1.43
   [protein]-L-lysine + SAM => [protein]-N6-methyl-L-lysine + H+ + SAH  (cytosol)
   Genes: KMT2A

8527. MAR09491_EXP_1, EC 6.3.2.19
   [protein]-L-lysine + ATP + ubiquitin => [protein]-N-ubiquityllysine + AMP + PPi  (cytosol)
   Genes: RNF40 and RNF20

8528. MAR09491_EXP_10, EC 6.3.2.19
   [protein]-L-lysine + ATP + ubiquitin => [protein]-N-ubiquityllysine + AMP + PPi  (cytosol)
   Genes: RNF14

8529. MAR09491_EXP_100, EC 6.3.2.19
   [protein]-L-lysine + ATP + ubiquitin => [protein]-N-ubiquityllysine + AMP + PPi  (cytosol)
   Genes: UHRF2

8530. MAR09491_EXP_101, EC 6.3.2.19
   [protein]-L-lysine + ATP + ubiquitin => [protein]-N-ubiquityllysine + AMP + PPi  (cytosol)
   Genes: LRSAM1

8531. MAR09491_EXP_102, EC 6.3.2.19
   [protein]-L-lysine + ATP + ubiquitin => [protein]-N-ubiquityllysine + AMP + PPi  (cytosol)
   Genes: HERC4

8532. MAR09491_EXP_103, EC 6.3.2.19
   [protein]-L-lysine + ATP + ubiquitin => [protein]-N-ubiquityllysine + AMP + PPi  (cytosol)
   Genes: UBE3B

8533. MAR09491_EXP_104, EC 6.3.2.19
   [protein]-L-lysine + ATP + ubiquitin => [protein]-N-ubiquityllysine + AMP + PPi  (cytosol)
   Genes: RNF144A

8534. MAR09491_EXP_105, EC 6.3.2.19
   [protein]-L-lysine + ATP + ubiquitin => [protein]-N-ubiquityllysine + AMP + PPi  (cytosol)
   Genes: TRIP12

8535. MAR09491_EXP_106, EC 6.3.2.19
   [protein]-L-lysine + ATP + ubiquitin => [protein]-N-ubiquityllysine + AMP + PPi  (cytosol)
   Genes: TRIM11

8536. MAR09491_EXP_107, EC 6.3.2.19
   [protein]-L-lysine + ATP + ubiquitin => [protein]-N-ubiquityllysine + AMP + PPi  (cytosol)
   Genes: SH3RF1

8537. MAR09491_EXP_108, EC 6.3.2.19
   [protein]-L-lysine + ATP + ubiquitin => [protein]-N-ubiquityllysine + AMP + PPi  (cytosol)
   Genes: SH3RF2

8538. MAR09491_EXP_109, EC 6.3.2.19
   [protein]-L-lysine + ATP + ubiquitin => [protein]-N-ubiquityllysine + AMP + PPi  (cytosol)
   Genes: UBE2L6

8539. MAR09491_EXP_11, EC 6.3.2.19
   [protein]-L-lysine + ATP + ubiquitin => [protein]-N-ubiquityllysine + AMP + PPi  (cytosol)
   Genes: UBR2

8540. MAR09491_EXP_110, EC 6.3.2.19
   [protein]-L-lysine + ATP + ubiquitin => [protein]-N-ubiquityllysine + AMP + PPi  (cytosol)
   Genes: TRIM63

8541. MAR09491_EXP_111, EC 6.3.2.19
   [protein]-L-lysine + ATP + ubiquitin => [protein]-N-ubiquityllysine + AMP + PPi  (cytosol)
   Genes: UBE2Z

8542. MAR09491_EXP_112, EC 6.3.2.19
   [protein]-L-lysine + ATP + ubiquitin => [protein]-N-ubiquityllysine + AMP + PPi  (cytosol)
   Genes: UBR1

8543. MAR09491_EXP_113, EC 6.3.2.19
   [protein]-L-lysine + ATP + ubiquitin => [protein]-N-ubiquityllysine + AMP + PPi  (cytosol)
   Genes: AMFR

8544. MAR09491_EXP_114, EC 6.3.2.19
   [protein]-L-lysine + ATP + ubiquitin => [protein]-N-ubiquityllysine + AMP + PPi  (cytosol)
   Genes: UBE2J2

8545. MAR09491_EXP_115, EC 6.3.2.19
   [protein]-L-lysine + ATP + ubiquitin => [protein]-N-ubiquityllysine + AMP + PPi  (cytosol)
   Genes: UBE2Q1

8546. MAR09491_EXP_116, EC 6.3.2.19
   [protein]-L-lysine + ATP + ubiquitin => [protein]-N-ubiquityllysine + AMP + PPi  (cytosol)
   Genes: SYVN1

8547. MAR09491_EXP_117, EC 6.3.2.19
   [protein]-L-lysine + ATP + ubiquitin => [protein]-N-ubiquityllysine + AMP + PPi  (cytosol)
   Genes: ZSWIM2

8548. MAR09491_EXP_118, EC 6.3.2.19
   [protein]-L-lysine + ATP + ubiquitin => [protein]-N-ubiquityllysine + AMP + PPi  (cytosol)
   Genes: RNF149

8549. MAR09491_EXP_119, EC 6.3.2.19
   [protein]-L-lysine + ATP + ubiquitin => [protein]-N-ubiquityllysine + AMP + PPi  (cytosol)
   Genes: RNF25

8550. MAR09491_EXP_12, EC 6.3.2.19
   [protein]-L-lysine + ATP + ubiquitin => [protein]-N-ubiquityllysine + AMP + PPi  (cytosol)
   Genes: UBA6

8551. S-Adenosyl-L-methionine:guanidinoacetate N-methyltransferase (reversible), EC 2.1.1.2
   guanidinoacetate + SAM => creatine + H+ + SAH  (cytosol)
   Genes: GAMT

8552. S-Adenosyl-L-methionine:guanidinoacetate N-methyltransferase, EC 2.1.1.2
   creatine + H+ + SAH => guanidinoacetate + SAM  (cytosol)
   Genes: GAMT

8553. MAR04584_EXP_1, EC 2.7.3.2
   ATP + creatine => ADP + creatine-phosphate + H+  (cytosol)
   Genes: CKM

8554. (reversible), EC 2.7.3.2
   ADP + creatine-phosphate + H+ => ATP + creatine  (cytosol)
   Genes: CKM

8555. MAR04584_EXP_2, EC 2.7.3.2
   ATP + creatine => ADP + creatine-phosphate + H+  (cytosol)
   Genes: CKMT2

8556. (reversible), EC 2.7.3.2
   ADP + creatine-phosphate + H+ => ATP + creatine  (cytosol)
   Genes: CKMT2

8557. MAR04584_EXP_3, EC 2.7.3.2
   ATP + creatine => ADP + creatine-phosphate + H+  (cytosol)
   Genes: CKB

8558. (reversible), EC 2.7.3.2
   ADP + creatine-phosphate + H+ => ATP + creatine  (cytosol)
   Genes: CKB

8559. MAR04584_EXP_4, EC 2.7.3.2
   ATP + creatine => ADP + creatine-phosphate + H+  (cytosol)
   Genes: CKMT1A

8560. (reversible), EC 2.7.3.2
   ADP + creatine-phosphate + H+ => ATP + creatine  (cytosol)
   Genes: CKMT1A

8561. MAR04584_EXP_5, EC 2.7.3.2
   ATP + creatine => ADP + creatine-phosphate + H+  (cytosol)
   Genes: CKMT1B

8562. (reversible), EC 2.7.3.2
   ADP + creatine-phosphate + H+ => ATP + creatine  (cytosol)
   Genes: CKMT1B

8563. MAR08431
   creatine-phosphate => creatinine + Pi  (cytosol)

8564. MAR00660_EXP_2, EC 3.1.4.4
   H2O + PS-LD pool => H+ + phosphatidate-LD-PS pool + serine  (cytosol)
   Genes: PLD2

8565. MAR04308, EC 5.5.1.4
   inositol-1-phosphate => glucose-6-phosphate  (cytosol)
   Genes: ISYNA1

8566. 1D-myo-inositol 1-phosphate phosphohydrolase, EC 3.1.3.25
   H2O + inositol-1-phosphate => inositol + Pi  (cytosol)
   Genes: BPNT2

8567. 1D-myo-inositol 1-phosphate phosphohydrolase, EC 3.1.3.25
   H2O + inositol-1-phosphate => inositol + Pi  (cytosol)
   Genes: IMPA1

8568. 1D-myo-inositol 1-phosphate phosphohydrolase, EC 3.1.3.25
   H2O + inositol-1-phosphate => inositol + Pi  (cytosol)
   Genes: IMPA2

8569. MAR00663_EXP_10, EC 3.1.4.11
   H2O + PI pool => 1,2-diacylglycerol-LD-PI pool + H+ + inositol-1-phosphate  (cytosol)
   Genes: PLCD3

8570. MAR00663_EXP_11, EC 3.1.4.11
   H2O + PI pool => 1,2-diacylglycerol-LD-PI pool + H+ + inositol-1-phosphate  (cytosol)
   Genes: PLCB1

8571. MAR00663_EXP_12, EC 3.1.4.11
   H2O + PI pool => 1,2-diacylglycerol-LD-PI pool + H+ + inositol-1-phosphate  (cytosol)
   Genes: PLCD1

8572. MAR00663_EXP_13, EC 3.1.4.11
   H2O + PI pool => 1,2-diacylglycerol-LD-PI pool + H+ + inositol-1-phosphate  (cytosol)
   Genes: PLCG2

8573. MAR00663_EXP_14, EC 3.1.4.11
   H2O + PI pool => 1,2-diacylglycerol-LD-PI pool + H+ + inositol-1-phosphate  (cytosol)
   Genes: PLCXD2

8574. MAR00663_EXP_2, EC 3.1.4.11
   H2O + PI pool => 1,2-diacylglycerol-LD-PI pool + H+ + inositol-1-phosphate  (cytosol)
   Genes: PLCH1

8575. MAR00663_EXP_3, EC 3.1.4.11
   H2O + PI pool => 1,2-diacylglycerol-LD-PI pool + H+ + inositol-1-phosphate  (cytosol)
   Genes: PLCD4

8576. MAR00663_EXP_4, EC 3.1.4.11
   H2O + PI pool => 1,2-diacylglycerol-LD-PI pool + H+ + inositol-1-phosphate  (cytosol)
   Genes: PLCG1

8577. MAR00663_EXP_5, EC 3.1.4.11
   H2O + PI pool => 1,2-diacylglycerol-LD-PI pool + H+ + inositol-1-phosphate  (cytosol)
   Genes: PLCB2

8578. MAR00663_EXP_6, EC 3.1.4.11
   H2O + PI pool => 1,2-diacylglycerol-LD-PI pool + H+ + inositol-1-phosphate  (cytosol)
   Genes: PLCE1

8579. MAR00663_EXP_7, EC 3.1.4.11
   H2O + PI pool => 1,2-diacylglycerol-LD-PI pool + H+ + inositol-1-phosphate  (cytosol)
   Genes: PLCZ1

8580. MAR00663_EXP_8, EC 3.1.4.11
   H2O + PI pool => 1,2-diacylglycerol-LD-PI pool + H+ + inositol-1-phosphate  (cytosol)
   Genes: PLCH2

8581. MAR00663_EXP_9, EC 3.1.4.11
   H2O + PI pool => 1,2-diacylglycerol-LD-PI pool + H+ + inositol-1-phosphate  (cytosol)
   Genes: PLCB3

8582. Phospholipase D, EC 3.1.4.4
   H2O + PI pool => H+ + inositol + phosphatidate-LD-PI pool  (cytosol)
   Genes: PLD2

8583. ATP:1-phosphatidyl-1D-myo-inositol 3-phosphotransferase, EC 2.7.1.137
   ATP + PI pool => 1-phosphatidyl-1D-myo-inositol-3-phosphate + ADP + H+  (cytosol)
   Genes: PIK3C3

8584. 1-Phosphatidyl-1D-myo-inositol 3-phosphate 3-phosphohydrolase, EC 3.1.3.64
   1-phosphatidyl-1D-myo-inositol-3-phosphate + H2O => PI pool + Pi  (cytosol)
   Genes: MTMR12

8585. ATP:1-Phosphatidyl-1D-myo-inositol 4-phosphotransferase, EC 2.7.1.67
   ATP + PI pool => 1-phosphatidyl-1D-myo-inositol-4-phosphate + ADP + H+  (cytosol)
   Genes: PI4K2B

8586. ATP:1-Phosphatidyl-1D-myo-inositol 4-phosphotransferase, EC 3.1.3.-
   1-phosphatidyl-1D-myo-inositol-4-phosphate + H2O => PI pool + Pi  (cytosol)
   Genes: MTMR7

8587. ATP:1-Phosphatidyl-1D-myo-inositol 4-phosphotransferase, EC 2.7.1.67
   ATP + PI pool => 1-phosphatidyl-1D-myo-inositol-4-phosphate + ADP + H+  (cytosol)
   Genes: PI4KB

8588. ATP:1-Phosphatidyl-1D-myo-inositol 4-phosphotransferase, EC 3.1.3.-
   1-phosphatidyl-1D-myo-inositol-4-phosphate + H2O => PI pool + Pi  (cytosol)
   Genes: SGPP1

8589. ATP:1-Phosphatidyl-1D-myo-inositol 4-phosphotransferase, EC 2.7.1.67
   ATP + PI pool => 1-phosphatidyl-1D-myo-inositol-4-phosphate + ADP + H+  (cytosol)
   Genes: PI4K2A

8590. ATP:1-Phosphatidyl-1D-myo-inositol 4-phosphotransferase, EC 3.1.3.-
   1-phosphatidyl-1D-myo-inositol-4-phosphate + H2O => PI pool + Pi  (cytosol)
   Genes: CTDSPL2

8591. ATP:1-Phosphatidyl-1D-myo-inositol 4-phosphotransferase, EC 2.7.1.67
   ATP + PI pool => 1-phosphatidyl-1D-myo-inositol-4-phosphate + ADP + H+  (cytosol)
   Genes: PI4KA

8592. ATP:1-Phosphatidyl-1D-myo-inositol 4-phosphotransferase, EC 3.1.3.-
   1-phosphatidyl-1D-myo-inositol-4-phosphate + H2O => PI pool + Pi  (cytosol)
   Genes: PTPRQ

8593. MAR06579_EXP_1, EC 2.7.1.68
   ATP + PI pool => 1-phosphatidyl-1D-myo-inositol-5-phosphate + ADP + H+  (cytosol)
   Genes: PIP5K1B

8594. ATP:1-phosphatidyl-1D-myo-inositol-5-phosphate 4-phosphotransferase, EC 2.7.1.149
   1-phosphatidyl-1D-myo-inositol-5-phosphate + ATP => ADP + H+ + phosphatidylinositol-4,5-bisphosphate  (cytosol)
   Genes: PIP4K2A

8595. Phosphatidyl-myo-inositol-4,5-bisphosphate 4-phosphohydrolase, EC 3.1.3.36
   H2O + phosphatidylinositol-4,5-bisphosphate => 1-phosphatidyl-1D-myo-inositol-4-phosphate + Pi  (cytosol)
   Genes: SYNJ2

8596. ATP:1-Phosphatidyl-1D-myo-inositol 4-phosphotransferase, EC 3.1.3.-
   1-phosphatidyl-1D-myo-inositol-4-phosphate + H2O => PI pool + Pi  (cytosol)
   Genes: MTMR6

8597. MAR06579_EXP_2, EC 2.7.1.68
   ATP + PI pool => 1-phosphatidyl-1D-myo-inositol-5-phosphate + ADP + H+  (cytosol)
   Genes: PIP5K1A

8598. ATP:1-phosphatidyl-1D-myo-inositol-5-phosphate 4-phosphotransferase, EC 2.7.1.149
   1-phosphatidyl-1D-myo-inositol-5-phosphate + ATP => ADP + H+ + phosphatidylinositol-4,5-bisphosphate  (cytosol)
   Genes: PIP4K2C

8599. Phosphatidyl-myo-inositol-4,5-bisphosphate 4-phosphohydrolase, EC 3.1.3.36
   H2O + phosphatidylinositol-4,5-bisphosphate => 1-phosphatidyl-1D-myo-inositol-4-phosphate + Pi  (cytosol)
   Genes: OCRL

8600. ATP:1-Phosphatidyl-1D-myo-inositol 4-phosphotransferase, EC 3.1.3.-
   1-phosphatidyl-1D-myo-inositol-4-phosphate + H2O => PI pool + Pi  (cytosol)
   Genes: DUSP11

8601. MAR06579_EXP_3, EC 2.7.1.68
   ATP + PI pool => 1-phosphatidyl-1D-myo-inositol-5-phosphate + ADP + H+  (cytosol)
   Genes: PIP5KL1

8602. ATP:1-phosphatidyl-1D-myo-inositol-5-phosphate 4-phosphotransferase, EC 2.7.1.149
   1-phosphatidyl-1D-myo-inositol-5-phosphate + ATP => ADP + H+ + phosphatidylinositol-4,5-bisphosphate  (cytosol)
   Genes: PIP4K2B

8603. Phosphatidyl-myo-inositol-4,5-bisphosphate 4-phosphohydrolase, EC 3.1.3.36
   H2O + phosphatidylinositol-4,5-bisphosphate => 1-phosphatidyl-1D-myo-inositol-4-phosphate + Pi  (cytosol)
   Genes: INPP5E

8604. ATP:1-Phosphatidyl-1D-myo-inositol 4-phosphotransferase, EC 3.1.3.-
   1-phosphatidyl-1D-myo-inositol-4-phosphate + H2O => PI pool + Pi  (cytosol)
   Genes: SGPP2

8605. MAR06579_EXP_4, EC 2.7.1.68
   ATP + PI pool => 1-phosphatidyl-1D-myo-inositol-5-phosphate + ADP + H+  (cytosol)
   Genes: PIP5K1C

8606. MAR06583_EXP_1, EC 3.1.3.67
   1-phosphatidyl-1D-myo-inositol-5-phosphate + H2O => PI pool + Pi  (cytosol)
   Genes: TPTE2

8607. MAR06583_EXP_2, EC 3.1.3.67
   1-phosphatidyl-1D-myo-inositol-5-phosphate + H2O => PI pool + Pi  (cytosol)
   Genes: PTEN

8608. MAR06587, EC 2.7.1.137
   1-phosphatidyl-1D-myo-inositol-5-phosphate + ATP => 1-phosphatidyl-myo-inositol-3,5-bisphosphate + ADP + H+  (cytosol)
   Genes: PIK3C3

8609. MAR06545_EXP_1, EC 3.1.3.-
   1-phosphatidyl-myo-inositol-3,5-bisphosphate + H2O => 1-phosphatidyl-1D-myo-inositol-3-phosphate + Pi  (cytosol)
   Genes: MTMR7

8610. 1-Phosphatidyl-1D-myo-inositol 3-phosphate 3-phosphohydrolase, EC 3.1.3.64
   1-phosphatidyl-1D-myo-inositol-3-phosphate + H2O => PI pool + Pi  (cytosol)
   Genes: MTM1

8611. ATP:1-phosphatidyl-1D-myo-inositol-3-phosphate 5-phosphotransferase, EC 2.7.1.150
   1-phosphatidyl-1D-myo-inositol-3-phosphate + ATP => 1-phosphatidyl-myo-inositol-3,5-bisphosphate + ADP + H+  (cytosol)
   Genes: PIKFYVE

8612. MAR06545_EXP_10, EC 3.1.3.-
   1-phosphatidyl-myo-inositol-3,5-bisphosphate + H2O => 1-phosphatidyl-1D-myo-inositol-3-phosphate + Pi  (cytosol)
   Genes: SGPP1

8613. MAR08813_EXP_1, EC 2.7.1.68
   1-phosphatidyl-1D-myo-inositol-3-phosphate + ATP => 1-phosphatidyl-1D-myo-inositol-3,4-bisphosphate + ADP + H+  (cytosol)
   Genes: PIP5K1B

8614. 1-phosphatidyl-1D-myo-inositol-3,4-bisphosphate 4-phosphohydrolase, EC 3.1.3.66
   1-phosphatidyl-1D-myo-inositol-3,4-bisphosphate + H2O => 1-phosphatidyl-1D-myo-inositol-3-phosphate + Pi  (cytosol)
   Genes: INPP4A

8615. MAR08813_EXP_2, EC 2.7.1.68
   1-phosphatidyl-1D-myo-inositol-3-phosphate + ATP => 1-phosphatidyl-1D-myo-inositol-3,4-bisphosphate + ADP + H+  (cytosol)
   Genes: PIP5K1A

8616. 1-phosphatidyl-1D-myo-inositol-3,4-bisphosphate 4-phosphohydrolase, EC 3.1.3.66
   1-phosphatidyl-1D-myo-inositol-3,4-bisphosphate + H2O => 1-phosphatidyl-1D-myo-inositol-3-phosphate + Pi  (cytosol)
   Genes: INPP4B

8617. MAR08813_EXP_3, EC 2.7.1.68
   1-phosphatidyl-1D-myo-inositol-3-phosphate + ATP => 1-phosphatidyl-1D-myo-inositol-3,4-bisphosphate + ADP + H+  (cytosol)
   Genes: PIP5KL1

8618. 1-Phosphatidyl-1D-myo-inositol 3,4-bisphosphate 3-phosphohydrolase, EC 3.1.3.67
   1-phosphatidyl-1D-myo-inositol-3,4-bisphosphate + H2O => 1-phosphatidyl-1D-myo-inositol-4-phosphate + Pi  (cytosol)
   Genes: TPTE2

8619. ATP:1-Phosphatidyl-1D-myo-inositol 4-phosphotransferase, EC 3.1.3.-
   1-phosphatidyl-1D-myo-inositol-4-phosphate + H2O => PI pool + Pi  (cytosol)
   Genes: MTMR14

8620. ATP:1-Phosphatidyl-1D-myo-inositol 4-phosphotransferase, EC 3.1.3.-
   1-phosphatidyl-1D-myo-inositol-4-phosphate + H2O => PI pool + Pi  (cytosol)
   Genes: INPPL1

8621. ATP:1-Phosphatidyl-1D-myo-inositol 4-phosphotransferase, EC 3.1.3.-
   1-phosphatidyl-1D-myo-inositol-4-phosphate + H2O => PI pool + Pi  (cytosol)
   Genes: PMPCA

8622. ATP:1-Phosphatidyl-1D-myo-inositol 4-phosphotransferase, EC 3.1.3.-
   1-phosphatidyl-1D-myo-inositol-4-phosphate + H2O => PI pool + Pi  (cytosol)
   Genes: INPP5F

8623. ATP:1-Phosphatidyl-1D-myo-inositol 4-phosphotransferase, EC 3.1.3.-
   1-phosphatidyl-1D-myo-inositol-4-phosphate + H2O => PI pool + Pi  (cytosol)
   Genes: PHPT1

8624. ATP:1-Phosphatidyl-1D-myo-inositol 4-phosphotransferase, EC 3.1.3.-
   1-phosphatidyl-1D-myo-inositol-4-phosphate + H2O => PI pool + Pi  (cytosol)
   Genes: NT5M

8625. ATP:1-Phosphatidyl-1D-myo-inositol 4-phosphotransferase, EC 3.1.3.-
   1-phosphatidyl-1D-myo-inositol-4-phosphate + H2O => PI pool + Pi  (cytosol)
   Genes: PLPP6

8626. ATP:1-Phosphatidyl-1D-myo-inositol 4-phosphotransferase, EC 3.1.3.-
   1-phosphatidyl-1D-myo-inositol-4-phosphate + H2O => PI pool + Pi  (cytosol)
   Genes: SACM1L

8627. ATP:1-Phosphatidyl-1D-myo-inositol 4-phosphotransferase, EC 3.1.3.-
   1-phosphatidyl-1D-myo-inositol-4-phosphate + H2O => PI pool + Pi  (cytosol)
   Genes: MDP1

8628. ATP:1-Phosphatidyl-1D-myo-inositol 4-phosphotransferase, EC 3.1.3.-
   1-phosphatidyl-1D-myo-inositol-4-phosphate + H2O => PI pool + Pi  (cytosol)
   Genes: MTMR1

8629. ATP:1-Phosphatidyl-1D-myo-inositol 4-phosphotransferase, EC 3.1.3.-
   1-phosphatidyl-1D-myo-inositol-4-phosphate + H2O => PI pool + Pi  (cytosol)
   Genes: MTMR2

8630. ATP:1-Phosphatidyl-1D-myo-inositol 4-phosphotransferase, EC 3.1.3.-
   1-phosphatidyl-1D-myo-inositol-4-phosphate + H2O => PI pool + Pi  (cytosol)
   Genes: MTMR8

8631. ATP:1-Phosphatidyl-1D-myo-inositol 4-phosphotransferase, EC 3.1.3.-
   1-phosphatidyl-1D-myo-inositol-4-phosphate + H2O => PI pool + Pi  (cytosol)
   Genes: TNS2

8632. ATP:1-Phosphatidyl-1D-myo-inositol 4-phosphotransferase, EC 3.1.3.-
   1-phosphatidyl-1D-myo-inositol-4-phosphate + H2O => PI pool + Pi  (cytosol)
   Genes: NT5DC3

8633. ATP:1-Phosphatidyl-1D-myo-inositol 4-phosphotransferase, EC 3.1.3.-
   1-phosphatidyl-1D-myo-inositol-4-phosphate + H2O => PI pool + Pi  (cytosol)
   Genes: FIG4

8634. ATP:1-Phosphatidyl-1D-myo-inositol 4-phosphotransferase, EC 3.1.3.-
   1-phosphatidyl-1D-myo-inositol-4-phosphate + H2O => PI pool + Pi  (cytosol)
   Genes: NT5C

8635. ATP:1-phosphatidyl-1D-myo-inositol-4-phosphate 3-phosphotransferase, EC 2.7.1.154
   1-phosphatidyl-1D-myo-inositol-4-phosphate + ATP => 1-phosphatidyl-1D-myo-inositol-3,4-bisphosphate + ADP + H+  (cytosol)
   Genes: PIK3C2A and PIK3C2B

8636. 1-Phosphatidyl-1D-myo-inositol 3,4-bisphosphate 3-phosphohydrolase, EC 3.1.3.67
   1-phosphatidyl-1D-myo-inositol-3,4-bisphosphate + H2O => 1-phosphatidyl-1D-myo-inositol-4-phosphate + Pi  (cytosol)
   Genes: PTEN

8637. ATP:1-phosphatidyl-1D-myo-inositol-4-phosphate 3-phosphotransferase, EC 2.7.1.154
   1-phosphatidyl-1D-myo-inositol-4-phosphate + ATP => 1-phosphatidyl-1D-myo-inositol-3,4-bisphosphate + ADP + H+  (cytosol)
   Genes: PIK3C2G

8638. MAR06592_EXP_1, EC 2.7.1.68
   1-phosphatidyl-1D-myo-inositol-3,4-bisphosphate + ATP => ADP + H+ + phosphatidylinositol-3,4,5-trisphosphate  (cytosol)
   Genes: PIP5K1B

8639. Phosphatidylinositol-3,4,5-trisphosphate 3-phosphohydrolase, EC 3.1.3.67
   H2O + phosphatidylinositol-3,4,5-trisphosphate => phosphatidylinositol-4,5-bisphosphate + Pi  (cytosol)
   Genes: TPTE2

8640. Phosphatidyl-myo-inositol-4,5-bisphosphate 4-phosphohydrolase, EC 3.1.3.36
   H2O + phosphatidylinositol-4,5-bisphosphate => 1-phosphatidyl-1D-myo-inositol-4-phosphate + Pi  (cytosol)
   Genes: SYNJ1

8641. ATP:1-phosphatidyl-1D-myo-inositol-4-phosphate 3-phosphotransferase, EC 2.7.1.154
   1-phosphatidyl-1D-myo-inositol-4-phosphate + ATP => 1-phosphatidyl-1D-myo-inositol-3,4-bisphosphate + ADP + H+  (cytosol)
   Genes: PIK3R5

8642. MAR06592_EXP_2, EC 2.7.1.68
   1-phosphatidyl-1D-myo-inositol-3,4-bisphosphate + ATP => ADP + H+ + phosphatidylinositol-3,4,5-trisphosphate  (cytosol)
   Genes: PIP5K1A

8643. Phosphatidylinositol-3,4,5-trisphosphate 3-phosphohydrolase, EC 3.1.3.67
   H2O + phosphatidylinositol-3,4,5-trisphosphate => phosphatidylinositol-4,5-bisphosphate + Pi  (cytosol)
   Genes: PTEN

8644. Phosphatidyl-myo-inositol-4,5-bisphosphate 4-phosphohydrolase, EC 3.1.3.36
   H2O + phosphatidylinositol-4,5-bisphosphate => 1-phosphatidyl-1D-myo-inositol-4-phosphate + Pi  (cytosol)
   Genes: INPP5B

8645. ATP:1-phosphatidyl-1D-myo-inositol-4-phosphate 5-phosphotransferase, EC 2.7.1.68
   1-phosphatidyl-1D-myo-inositol-4-phosphate + ATP => ADP + H+ + phosphatidylinositol-4,5-bisphosphate  (cytosol)
   Genes: PIP5K1B

8646. 1-phosphatidyl-1D-myo-inositol-4,5-bisphosphate 4-phosphohydrolase, EC 3.1.3.78
   H2O + phosphatidylinositol-4,5-bisphosphate => 1-phosphatidyl-1D-myo-inositol-5-phosphate + Pi  (cytosol)
   Genes: PIP4P2

8647. MAR08824, EC 2.7.1.137
   1-phosphatidyl-1D-myo-inositol-5-phosphate + ATP => ADP + H+ + phosphatidylinositol-3,5-bisphosphate  (cytosol)
   Genes: PIK3C3

8648. MAR06591_EXP_1, EC 3.1.3.-
   H2O + phosphatidylinositol-3,5-bisphosphate => 1-phosphatidyl-1D-myo-inositol-5-phosphate + Pi  (cytosol)
   Genes: MTMR7

8649. MAR06591_EXP_10, EC 3.1.3.-
   H2O + phosphatidylinositol-3,5-bisphosphate => 1-phosphatidyl-1D-myo-inositol-5-phosphate + Pi  (cytosol)
   Genes: SGPP1

8650. MAR06591_EXP_11, EC 3.1.3.-
   H2O + phosphatidylinositol-3,5-bisphosphate => 1-phosphatidyl-1D-myo-inositol-5-phosphate + Pi  (cytosol)
   Genes: CTDSPL2

8651. MAR06591_EXP_12, EC 3.1.3.-
   H2O + phosphatidylinositol-3,5-bisphosphate => 1-phosphatidyl-1D-myo-inositol-5-phosphate + Pi  (cytosol)
   Genes: PTPRQ